One subsystem of Path2Models BMID000000141362, a genome-scale metabolic model of Lactobacillus buchneri (strain NRRL B-30929): 14 reactions and 16 genes.
The model assigns no subsystems; reactions are grouped by the KEGG pathway of their KEGG reaction, so a group may be only a fragment of its pathway. Arrows are two-way because the pipeline did not curate directions.

1. ATP:thiamine-diphosphate phosphotransferase, EC 2.7.4.15, 2.7.6.2
   Thiamin triphosphate + ADP <-> ATP + Thiamine diphosphate  (intracellular)
   Genes: Lbuc_1130

2. ATP:thiamine diphosphotransferase, EC 2.7.6.2
   H(+) + AMP + Thiamine diphosphate <-> ATP + Thiamine  (intracellular)
   Genes: Lbuc_1130

3. Thiamin hydrolase, EC 3.5.99.2
   H2O + Thiamine <-> H(+) + 4-amino-5-hydroxymethyl-2-methylpyrimidine + 5-(2-hydroxyethyl)-4-methylthiazole  (intracellular)
   Genes: Lbuc_0449

4. ATP:4-amino-5-hydroxymethyl-2-methylpyrimidine 5-phosphotransferase, EC 2.7.1.49
   H(+) + ADP + 4-amino-2-methyl-5-phosphonatomethylpyrimidine(2-) <-> ATP + 4-amino-5-hydroxymethyl-2-methylpyrimidine  (intracellular)
   Genes: Lbuc_0526 or Lbuc_2042

5. ATP:4-methyl-5-(2-hydroxyethyl)-thiazole 2-phosphotransferase, EC 2.7.1.50
   H(+) + ADP + 4-methyl-5-(2-phosphonatooxyethyl)thiazole(2-) <-> ATP + 5-(2-hydroxyethyl)-4-methylthiazole  (intracellular)
   Genes: Lbuc_0525 or MetaCyc_GJNY_528_MONOMER

6. Thiamin-triphosphate phosphohydrolase, EC 3.6.1.28
   Thiamin triphosphate + H2O <-> H(+) + Thiamine diphosphate + phosphate  (intracellular)
   Genes: Lbuc_1130

7. ATP:thiamin-phosphate phosphotransferase, EC 2.7.4.16
   ATP + thiamine(1+) monophosphate(2-) <-> ADP + Thiamine diphosphate  (intracellular)

8. L-cysteine:[ThiI] sulfurtransferase, EC 2.8.1.7
   L-cysteine zwitterion + [Enzyme]-cysteine <-> L-alanine zwitterion + [Enzyme]-S-sulfanylcysteine  (intracellular)
   Genes: Lbuc_0705 or Lbuc_0894

9. R07461
   [Enzyme]-S-sulfanylcysteine + C15813 <-> C15814  (intracellular)
   Genes: Lbuc_0895

10. ATP:4-amino-2-methyl-5-phosphomethylpyrimidine phosphotransferase, EC 2.7.4.7
   2-Methyl-4-amino-5-hydroxymethylpyrimidine diphosphate + ADP <-> ATP + 4-amino-2-methyl-5-phosphonatomethylpyrimidine(2-)  (intracellular)
   Genes: Lbuc_0526 or Lbuc_2042 or MetaCyc_GJNY_529_MONOMER or MetaCyc_GJNY_2119_MONOMER

11. 2-methyl-4-amino-5-hydroxymethylpyrimidine-diphosphate:4-methyl-5-(2-phosphoethyl)-thiazole 2-methyl-4-aminopyridine-5-methenyltransferase, EC 2.5.1.3
   H(+) + 2-Methyl-4-amino-5-hydroxymethylpyrimidine diphosphate + 4-methyl-5-(2-phosphonatooxyethyl)thiazole(2-) <-> diphosphate(3-) + thiamine(1+) monophosphate(2-)  (intracellular)
   Genes: Lbuc_0527 or Lbuc_2166 or MetaCyc_GJNY_530_MONOMER or MetaCyc_GJNY_2243_MONOMER

12. ATP:[ThiS] adenylyltransferase, EC 2.7.7.73
   diphosphate(3-) + C15813 <-> C15810 + ATP  (intracellular)
   Genes: Lbuc_2168

13. 1-Deoxy-D-xylulose-5-phosphate pyruvate-lyase (carboxylating), EC 2.2.1.7
   H(+) + pyruvate + D-glyceraldehyde 3-phosphate <-> CO(2) + 1-deoxy-D-xylulose 5-phosphate(2-)  (intracellular)

14. 2-(2-carboxy-4-methylthiazol-5-yl)ethyl phosphate isomerase, EC 5.3.99.10
   2-(2-carboxy-4-methylthiazol-5-yl)ethyl phosphate <-> (R,Z)- 2-(2-carboxy-4-methylthiazol-5(2H)-ylidene)ethyl phosphate  (intracellular)

Subsystem: Thiamine metabolism